One subsystem of Gut microbiome atlas model msp_1205, a genome-scale metabolic model of Comamonas kerstersii (metagenomic species pangenome msp_1205): 3 reactions.
The model file names no subsystems; reactions are grouped by the subsystem or pathway that their identifiers have in BiGG, VMH, KEGG or MetaCyc, so a group may be only a fragment of its pathway.

reaction | equation | compartment | EC | gene rule | PMID
2-Hydroxy-6-oxoocta-2,4,7-trienoate formylhydrolase | H2O + 2-Hydroxy-6-oxoocta-2,4,7-trienoate -> H+ + Acrylate + Oxopent-4-enoate | cytosol | 3.7.1.9 | - | -
AMID5 | H2O + Acrylamide -> NH3 + Acrylate | cytosol | 3.5.1.4 | - | -
phenylacetonitrile aminohydrolase | NH3 + PACT -> 2 H2O + H+ + Benzyl cyanide | cytosol | 3.5.5.1 | - | -

Subsystem: Styrene degradation